model (SysBioInra/RBApy): Pyrimidine metabolism
Organism: Arabidopsis thaliana
74 reactions and 26 genes.

- ATP_c + UDP ⇌ ADP_c + UTP_c in the cytosol. nucleoside diphosphate kinase 1 (NDK1) (EC 2.7.4.6), encoded by AT4G23900 or NDPK2 [AT5G63310].
- ATP_c + CDP ⇌ ADP_c + CTP_c in the cytosol. nucleoside diphosphate kinase 1 (NDK1) (EC 2.7.4.6), encoded by AT4G23900 or NDPK2 [AT5G63310].
- ATP_c + dTDP ⇌ ADP_c + dTTP_c in the cytosol. nucleoside diphosphate kinase 1 (NDK1) (EC 2.7.4.6), encoded by AT4G23900 or NDPK2 [AT5G63310].
- ATP_c + dTMP ⇌ ADP_c + dTDP in the cytosol. thymidylate kinase - like protein (EC 2.7.4.12, 2.7.4.9), no gene assigned.
- ATP_c + dUMP ⇌ ADP_c + dUDP in the cytosol. thymidylate kinase - like protein (EC 2.7.4.4, 2.7.4.9), no gene assigned.
- ATP_c + dCDP ⇌ ADP_c + dCTP_c in the cytosol. nucleoside diphosphate kinase 1 (NDK1) (EC 2.7.4.6), encoded by AT4G23900 or NDPK2 [AT5G63310].
- ATP_c + dUDP ⇌ ADP_c + dUTP in the cytosol. nucleoside diphosphate kinase 1 (NDK1) (EC 2.7.4.6), encoded by AT4G23900 or NDPK2 [AT5G63310].
- ATP_c + UMP ⇌ ADP_c + UDP in the cytosol. ATP:nucleoside-phosphate phosphotransferase (EC 2.7.4.14, 2.7.4.22), encoded by AT3G18680 or PYR6 [AT5G26667].
- ATP_c + CMP ⇌ ADP_c + CDP in the cytosol. uridine monophosphate kinase (EC 2.7.4.14), encoded by PYR6 [AT5G26667].
- Thioredoxin + CDP → dCDP + Oxidized thioredoxin + H2O_c in the cytosol. ribonucleoside-diphosphate reductase small chain, putative / ribonucleotide reductase, putative (EC 1.17.4.1), encoded by RNR1 [AT2G21790] or RNR2A [AT3G23580] or TSO2 [AT3G27060].
- CMP + H2O_c → Cytidine + Orthophosphate_c in the cytosol. acid phosphatase survival protein SurE, putative (EC 3.1.3.5), encoded by AT1G72880 or AT4G14930.
- Cytidine + H2O_c → Uridine + NH3_c in the cytosol. cytidine deaminase (CDD) / cytidine aminohydrolase (EC 3.5.4.5), encoded by CDA1 [AT2G19570].
- ATP_c + UTP_c + NH3_c → ADP_c + Orthophosphate_c + CTP_c in the cytosol. CTP synthase, putative / UTP--ammonia ligase, putative (EC 6.3.4.2), encoded by AT1G30820 or AT2G34890 or emb2742 [AT3G12670].
- CTP_c + H2O_c → CDP + Orthophosphate_c in the cytosol. CTP diphosphohydrolase, no gene assigned.
- CDP + H2O_c → CMP + Orthophosphate_c in the cytosol. CDP diphosphohydrolase, no gene assigned.
- Uridine + Orthophosphate_c ⇌ Uracil + alpha-D-Ribose 1-phosphate in the cytosol. Uridine:orthophosphate ribosyltransferase, no gene assigned.
- UMP + Pyrophosphate_c ⇌ Uracil + 5-Phospho-alpha-D-ribose 1-diphosphate in the cytosol. uracil phosphoribosyltransferase, putative / UMP pyrophosphorylase, putative / UPRTase, putative (EC 2.4.2.9), encoded by UPP [AT3G53900].
- Orotidine 5'-phosphate + Pyrophosphate_c ⇌ Orotate + 5-Phospho-alpha-D-ribose 1-diphosphate in the cytosol. uridine 5'-monophosphate synthase / UMP synthase (PYRE-F) (UMPS) (EC 2.4.2.10, 4.1.1.23, 4.1.1.23), encoded by AT3G54470.
- (S)-Dihydroorotate + Oxygen_c ⇌ Orotate + H2O2 in the cytosol. dihydroorotate dehydrogenase precursor (dihydroorotate oxidase) (sp|P32746) (EC 1.3.3.1, 1.3.99.11), no gene assigned.
- Uracil + D-Ribose 5-phosphate ⇌ Pseudouridine 5'-phosphate + H2O_c in the cytosol. tRNA pseudouridine synthase family protein (EC 4.2.1.70), no gene assigned.
- ATP_c + UTP_c + L-Glutamine_c + H2O_c → ADP_c + Orthophosphate_c + CTP_c + L-Glutamate_c in the cytosol. CTP synthase, putative / UTP--ammonia ligase, putative (EC 6.3.4.2), encoded by AT1G30820 or AT2G34890 or emb2742 [AT3G12670].
- Cytidine + Orthophosphate_c ⇌ Cytosine + alpha-D-Ribose 1-phosphate in the cytosol. Cytidine:orthophosphate alpha-D-ribosyltransferase, no gene assigned.
- Cytosine + H2O_c → Uracil + NH3_c in the cytosol. Cytosine aminohydrolase, no gene assigned.
- 3-Ureidopropionate + H2O_c ⇌ beta-Alanine + CO2_c + NH3_c in the cytosol. beta-ureidopropionase (EC 3.5.1.6), encoded by BETA-UP [AT5G64370].
- 5,6-Dihydrouracil + NADP+ ⇌ Uracil + NADPH + H+_c in the cytosol. 5,6-Dihydrouracil:NADP+ oxidoreductase, no gene assigned.
- Oxidized thioredoxin + NADPH + H+_c → Thioredoxin + NADP+ in the cytosol. thioredoxin reductase 2 / NADPH-dependent thioredoxin reductase 2 (NTR2) (EC 1.8.1.9), encoded by NTRB [AT4G35460].
- Thioredoxin + UDP → dUDP + Oxidized thioredoxin + H2O_c in the cytosol. ribonucleoside-diphosphate reductase small chain, putative / ribonucleotide reductase, putative (EC 1.17.4.1), encoded by RNR1 [AT2G21790] or RNR2A [AT3G23580] or TSO2 [AT3G27060].
- 2 ATP_c + L-Glutamine_c + HCO3- + H2O_c → 2 ADP_c + Orthophosphate_c + L-Glutamate_c + Carbamoyl phosphate in the cytosol. carbamoyl-phosphate synthase family protein (EC 6.3.5.5), encoded by CARA [AT3G27740].
- Carbamoyl phosphate + L-Aspartate_c → Orthophosphate_c + N-Carbamoyl-L-aspartate in the cytosol. aspartate carabmoyltransferase, chloroplast / aspartate transcarbamylase / ATCase (PYRB) (EC 2.1.3.2), encoded by PYRB [AT3G20330].
- (S)-Dihydroorotate + H2O_c ⇌ N-Carbamoyl-L-aspartate in the cytosol. amidohydrolase family protein (EC 3.5.2.3), encoded by ALN [AT4G04955].
- Deoxyuridine + Orthophosphate_c ⇌ Uracil + 2-Deoxy-D-ribose 1-phosphate in the cytosol. deoxyuridine:orthophosphate 2-deoxy-D-ribosyltransferase, no gene assigned.
- UMP + H2O_c → Uridine + Orthophosphate_c in the cytosol. acid phosphatase survival protein SurE, putative (EC 3.1.3.5), encoded by AT1G72880 or AT4G14930.
- ATP_c + Uridine → ADP_c + UMP in the cytosol. ATP:uridine 5'-phosphotransferase, no gene assigned.
- UTP_c + Uridine → UDP + UMP in the cytosol. UTP:uridine 5'-phosphotransferase, no gene assigned.
- GTP_c + Uridine → GDP + UMP in the cytosol. GTP:uridine 5'-phosphotransferase, no gene assigned.
- ITP + Uridine → IDP + UMP in the cytosol. ITP:uridine 5'-phosphotransferase, no gene assigned.
- dATP_c + Uridine → dADP + UMP in the cytosol. dATP:uridine 5'-phosphotransferase, no gene assigned.
- dGTP_c + Uridine → dGDP + UMP in the cytosol. dGTP:uridine 5'-phosphotransferase, no gene assigned.
- dTTP_c + Uridine → dTDP + UMP in the cytosol. dTTP:uridine 5'-phosphotransferase, no gene assigned.
- dTDP + H2O_c → dTMP + Orthophosphate_c in the cytosol. dTDP diphosphohydrolase, no gene assigned.
- dTMP + H2O_c → Thymidine + Orthophosphate_c in the cytosol. acid phosphatase survival protein SurE, putative (EC 3.1.3.35, 3.1.3.5), no gene assigned.
- ATP_c + Thymidine → ADP_c + dTMP in the cytosol. thymidine kinase, putative (EC 2.7.1.21), encoded by TK1a [AT3G07800] or TK1b [AT5G23070].
- dUMP + 5,10-Methylenetetrahydrofolate ⇌ Dihydrofolate + dTMP in the cytosol. bifunctional dihydrofolate reductase-thymidylate synthase 1 / DHFR-TS (THY-1) (EC 1.5.1.3, 2.1.1.45, 1.5.1.3), encoded by THY-1 [AT2G16370].
- dCTP_c + Uridine → dCDP + UMP in the cytosol. dCTP:uridine 5'-phosphotransferase, no gene assigned.
- dUTP + Uridine → dUDP + UMP in the cytosol. dUTP:uridine 5'-phosphotransferase, no gene assigned.
- Uridine + H2O_c → Uracil + D-Ribose in the cytosol. Uridine ribohydrolase, no gene assigned.
- dCMP + H2O_c → dUMP + NH3_c in the cytosol. cytidine/deoxycytidylate deaminase family protein (EC 3.5.4.12), encoded by AT3G48540.
- dUMP + H2O_c → Deoxyuridine + Orthophosphate_c in the cytosol. 5'-nucleotidase (dUMP), no gene assigned.
- ATP_c + Deoxyuridine → ADP_c + dUMP in the cytosol. thymidine kinase, putative (EC 2.7.1.21), encoded by TK1a [AT3G07800] or TK1b [AT5G23070].
- dCMP + H2O_c → Deoxycytidine + Orthophosphate_c in the cytosol. acid phosphatase survival protein SurE, putative (EC 3.1.3.5), encoded by AT1G72880 or AT4G14930.
- Deoxycytidine + H2O_c → Deoxyuridine + NH3_c in the cytosol. cytidine deaminase (CDD) / cytidine aminohydrolase (EC 3.5.4.14, 3.5.4.5), no gene assigned.
- ATP_c + Deoxycytidine → ADP_c + dCMP in the cytosol. ATP:deoxycitidine 5'-phosphotransferase, no gene assigned.
- ATP_c + dCMP → ADP_c + dCDP in the cytosol. uridylate kinase , uridine monophosphate kinase , UMP kinase (PYR6) (EC 2.7.4.14), encoded by PYR6 [AT5G26667].
- dUTP + H2O_c → dUMP + Pyrophosphate_c in the cytosol. deoxyuridine 5'-triphosphate nucleotidohydrolase family (EC 3.6.1.19, 3.6.1.23), encoded by AT4G13720.
- 5,6-Dihydrouracil + H2O_c ⇌ 3-Ureidopropionate in the cytosol. dihydropyrimidinase (EC 3.5.2.2), encoded by PYD2 [AT5G12200].
- 5,6-Dihydrothymine + H2O_c ⇌ 3-Ureidoisobutyrate in the cytosol. dihydropyrimidinase (EC 3.5.2.2), encoded by PYD2 [AT5G12200].
- 3-Ureidoisobutyrate + H2O_c → 3-Aminoisobutanoate + CO2_c + NH3_c in the cytosol. beta-ureidopropionase (EC 3.5.1.6), encoded by BETA-UP [AT5G64370].
- UTP_c + H2O_c → UMP + Pyrophosphate_c in the cytosol. inosine triphosphate pyrophosphatase, putative, HAM1 family protein (EC 3.6.1.19), encoded by AT4G13720.
- UDP + H2O_c → UMP + Orthophosphate_c in the cytosol. nucleoside-diphosphatase (EC 3.6.1.6), no gene assigned.
- UTP_c + H2O_c → UDP + Orthophosphate_c in the cytosol. UTP diphosphohydrolase, no gene assigned.
- dTTP_c + H2O_c → dTDP + Orthophosphate_c in the cytosol. dTTP nucleotidohydrolase, no gene assigned.
- 5,6-Dihydrothymine + NADP+ ⇌ Thymine + NADPH + H+_c in the cytosol. 5,6-Dihydrothymine:NADP+ oxidoreductase, no gene assigned.
- ATP_c + Cytidine → ADP_c + CMP in the cytosol. ATP:cytidine 5'-phosphotransferase, no gene assigned.
- UTP_c + Cytidine → UDP + CMP in the cytosol. UTP:cytidine 5'-phosphotransferase, no gene assigned.
- GTP_c + Cytidine → GDP + CMP in the cytosol. GTP:cytidine 5'-phosphotransferase, no gene assigned.
- ITP + Cytidine → IDP + CMP in the cytosol. ITP:cytidine 5'-phosphotransferase, no gene assigned.
- dATP_c + Cytidine → dADP + CMP in the cytosol. dATP:cytidine 5'-phosphotransferase, no gene assigned.
- dGTP_c + Cytidine → dGDP + CMP in the cytosol. dGTP:cytidine 5'-phosphotransferase, no gene assigned.
- dTTP_c + Cytidine → dTDP + CMP in the cytosol. dTTP:cytidine 5'-phosphotransferase, no gene assigned.
- dCTP_c + Cytidine → dCDP + CMP in the cytosol. dCTP:cytidine 5'-phosphotransferase, no gene assigned.
- dUTP + Cytidine → dUDP + CMP in the cytosol. dUTP:cytidine 5'-phosphotransferase, no gene assigned.
- UTP_c + AMP_c → UDP + ADP_c in the cytosol. Uridine triphosphate:AMP phosphotransferase, no gene assigned.
- 2 ATP_m + L-Glutamine_m + HCO3- + H2O_m → 2 ADP_m + Orthophosphate_m + L-Glutamate_m + Carbamoyl phosphate in the mitochondrion. carbamoyl-phosphate synthase family protein (EC 6.3.5.5), encoded by CARA [AT3G27740].
- Orotidine 5'-phosphate → UMP + CO2_c in the cytosol. uridine 5'-monophosphate synthase / UMP synthase (PYRE-F) (UMPS) (EC 2.4.2.10, 4.1.1.23, 4.1.1.23), encoded by AT3G54470.

Genes: AT4G23900, NDPK2, AT1G72880, AT4G14930, AT1G30820, AT2G34890, emb2742, CARA, BETA-UP, AT3G54470, UPP, PYRB, TK1a, TK1b, AT3G48540, CDA1, ALN, NTRB, RNR1, RNR2A, TSO2, AT4G13720, THY-1, PYD2, AT3G18680, PYR6